One subsystem of Lactobacillus sucicola DSM 21376 = JCM 15457 (Tjmoutinho/Lactobacillus), a genome-scale metabolic model of Liquorilactobacillus sucicola DSM 21376 = JCM 15457: 8 reactions and 13 genes.
The model file names no subsystems; reactions are grouped by the subsystem or pathway that their identifiers have in BiGG, VMH, KEGG or MetaCyc, so a group may be only a fragment of its pathway.

1. (S)-2-Methyl-3-oxopropanoyl-CoA:pyruvate carboxyltransferase, EC 2.1.3.1
   Pyruvate + D-methylmalonyl-CoA <-> Oxaloacetate + Propionyl-CoA  (cytosol)
   Genes: 1423806_._3_._peg_._1436

2. Malonyl-CoA:pyruvate carboxytransferase, EC 2.1.3.1
   Pyruvate + Malonyl-CoA <-> Acetyl-CoA + Oxaloacetate  (cytosol)
   Genes: 1423806_._3_._peg_._1436

3. propanoyl-CoA:formate C-propanoyltransferase, EC 2.3.1.-, 2.3.1.54
   CoA + 2-Oxobutyrate <-> Formate + Propionyl-CoA  (cytosol)
   Genes: 1423806_._3_._peg_._1445

4. propanoyl-CoA:phosphate propanoyltransferase, EC 2.3.1.-, 2.3.1.222, 2.3.1.8
   Phosphate + Propionyl-CoA <-> CoA + Propionyl phosphate  (cytosol)
   Genes: 1423806_._3_._peg_._1210

5. ATP:propanoate phosphotransferase, EC 2.7.2.1, 2.7.2.15
   ATP + Propionate <-> ADP + Propionyl phosphate  (cytosol)
   Genes: 1423806_._3_._peg_._1085 or 1423806_._3_._peg_._1696 or 1423806_._3_._peg_._739 or 1423806_._3_._peg_._769

6. 3-oxopropanoate:NADP+ oxidoreductase (CoA-malonylating), EC 1.2.1.-, 1.2.1.18, 1.2.1.75
   NADP + CoA + 3-Oxopropanoate <-> NADPH + H+ + Malonyl-CoA  (cytosol)
   Genes: 1423806_._3_._peg_._1505

7. (S)-Methylmalonyl-CoA hydrolase, EC 3.1.2.17
   H2O + D-methylmalonyl-CoA <-> CoA + H+ + Methylmalonate  (cytosol)
   Genes: 1423806_._3_._peg_._284

8. 2-Hydroxybutyrate:NAD+ oxidoreductase, EC 1.1.1.27
   NAD + 2-Hydroxybutyrate <-> NADH + H+ + 2-Oxobutyrate  (cytosol)
   Genes: 1423806_._3_._peg_._1612 or 1423806_._3_._peg_._2304 or 1423806_._3_._peg_._339 or 1423806_._3_._peg_._86

Subsystem: Propanoate metabolism